Valine, leucine, isoleucine metabolism in an organism or community that the file does not name
Subsystem of Model Exported from COBRA Toolbox (CarolinSchulte/bacteroid-metabolism), a genome-scale metabolic model of an organism or community that the file does not name. It holds 17 reactions and 10 genes.

reaction | equation | compartment | EC | gene rule | PMID
leucine aminotransferase | 2-Oxoglutarate + L-Leucine ⇌ L-Glutamate + 4MOP | cytosol_0 | 2.6.1.6 | RL_RS06915 or RL_RS16495 | -
valine aminotransferase | 2-Oxoglutarate + L-Valine ⇌ L-Glutamate + 3-Methyl-2-oxobutanoate | cytosol_0 | 2.6.1.6 | RL_RS06915 or RL_RS16495 | -
isoleucine aminotransferase | 2-Oxoglutarate + L-Isoleucine ⇌ L-Glutamate + 3MOP | cytosol_0 | 2.6.1.42 | RL_RS06915 or RL_RS16495 | -
2-isopropylmalate synthase | H2O + Acetyl-CoA + 3-Methyl-2-oxobutanoate → CoA + H+ + 2-Isopropylmalate | cytosol_0 | 2.3.3.13 | RL_RS18090 | -
2-isopropylmalate isomerase | 2-Isopropylmalate ⇌ H2O + 2-Isopropylmaleate | cytosol_0 | 4.2.1.33 | RL_RS23465 or RL_RS24210 | -
3-Isopropylmalate hydro-lyase | 3-Isopropylmalate ⇌ H2O + 2-Isopropylmaleate | cytosol_0 | 4.2.1.33 | RL_RS23465 or RL_RS24210 | -
2,3-Dihydroxy-3-methylbutanoate hydro-lyase | 2,3-Dihydroxy-isovalerate → H2O + 3-Methyl-2-oxobutanoate | cytosol_0 | 4.2.1.9 | RL_RS09390 | -
acetolactate methylmutase | ALCTT ⇌ 2-Oxo-3-hydroxyisovalerate | cytosol_0 | 5.4.99.3 | RL_RS16515 | -
(R)-2-3-dihydroxy-3-methylbutanoate oxidoreductase | NADP + 2,3-Dihydroxy-isovalerate ⇌ NADPH + H+ + 2-Oxo-3-hydroxyisovalerate | cytosol_0 | 1.1.1.86 | RL_RS16515 | -
3-isopropylmalate dehydrogenase | NAD + 3-Isopropylmalate ⇌ NADH + H+ + 2-isopropyl-3-oxosuccinate | cytosol_0 | 1.1.1.85 | RL_RS24220 | -
2-Oxo-4-methyl-3-carboxypentanoate decarboxylation | H+ + 2-isopropyl-3-oxosuccinate → CO2 + 4MOP | cytosol_0 | 1.1.1.85 | none (spontaneous) | -
(S)-2-aceto-2-hydroxybutanoate reductoisomerase reaction 2 | NADP + 2,3-Dihydroxy-3-methylvalerate ⇌ NADPH + H+ + (R)-3-Hydroxy-3-methyl-2-oxopentanoate | cytosol_0 | 1.1.1.86 | RL_RS16515 | -
(S)-2-aceto-2-hydroxybutanoate reductoisomerase reaction 1 | 2-Aceto-2-hydroxybutanoate ⇌ (R)-3-Hydroxy-3-methyl-2-oxopentanoate | cytosol_0 | 1.1.1.86 | RL_RS16515 | -
(R)-2-3-dihydroxy-3-methylpentanoate dehydratase | 2,3-Dihydroxy-3-methylvalerate → H2O + 3MOP | cytosol_0 | 4.2.1.9 | RL_RS09390 | -
acetolactone synthease - thiamine diphosphate acetaldehyde transferase | Pyruvate + TPP + H+ → CO2 + 2-Hydroxyethyl-ThPP | cytosol_0 | 2.2.1.6 | RL_RS16715 and RL_RS16710 | -
acetolactate synthase | TPP + ALCTT ⇌ Pyruvate + 2-Hydroxyethyl-ThPP | cytosol_0 | 2.2.1.6 | RL_RS16715 and RL_RS16710 | -
(S)-2-aceto-2-hydroxybutanoate synthase | 2-Oxobutyrate + 2-Hydroxyethyl-ThPP ⇌ TPP + 2-Aceto-2-hydroxybutanoate | cytosol_0 | 2.2.1.6 | RL_RS16715 and RL_RS16710 | -

Genes: RL_RS16715, RL_RS16710, RL_RS06915, RL_RS16495, RL_RS09390, RL_RS18090, RL_RS16515, RL_RS23465, RL_RS24210, RL_RS24220